ABC transporters - Streptococcus agalactiae NGBS061
KEGG pathway sage02010
Organism: Streptococcus agalactiae NGBS061 (Prokaryotes > Bacteria > Bacilli > Streptococcus)
The steps and any description are KEGG's general ones. This genome's genes are matched to them by orthology.
Class: Environmental Information Processing > Membrane transport

## Interactions and regulation (reference wiring, genes placed by orthology)
  Orthophosphate is linked to the complex of pstB/EN72_05530 [pstB]/EN72_05535 [pstB] + EN72_05540 [pstA]/EN72_10300 [pstA] + EN72_05545 [pstC]/EN72_10305 [pstC] + EN72_05550 [pstS]/EN72_10310 [pstS] (relation type not given).
  L-Glutamine is linked to the complex of EN72_08100 [glnQ] + EN72_08095 [glnH] (relation type not given).
  L-Aspartate/L-Glutamate/L-Glutamine is linked to the complex of EN72_04330 [peb1A] + EN72_04320 [peb1B]/EN72_04325 [peb1B] + EN72_04335 [peb1C] (relation type not given).
  Hemine is linked to the complex of EN72_00880 [hrtA] + EN72_00875 [hrtB] (relation type not given).
  Spermidine/Putrescine is linked to the complex of EN72_06200 [potA] + EN72_06195 [potB] + EN72_06190 [potC] + EN72_06185 [potD] (relation type not given).
  Fe3+ is linked to EN72_10205 [afuA] (relation type not given).
  L-Cystine is linked to the complex of EN72_01810 [tcyC] + EN72_01805 [tcyB]/EN72_08720 [tcyB] + EN72_01800 [tcyA]/EN72_08725 [tcyA]/EN72_08880 [tcyA] (relation type not given).
  L-Arginine/L-Lysine/L-Histidine is linked to the complex of EN72_07925 [artP] + EN72_02840 [artQ] + glnQ (relation type not given).
  Maltose/Maltodextrin is linked to EN72_10100 [msmX] (relation type not given).
  Betaine/Choline/L-Proline is linked to the complex of EN72_09735 [proV] + EN72_09730 [proW] (relation type not given).
  Betaine/Choline/L-Proline is linked to the complex of EN72_01505 [opuA]/EN72_11135 [opuA] + EN72_01490 [opuBD]/EN72_01500 [opuBD] + EN72_01495 [opuC]/EN72_11140 [opuC] (relation type not given).
  Galactose oligosaccharide/Cyclomaltodextrin/Maltodextrin is linked to the complex of EN72_10100 [msmX] + EN72_07985 [ganQ] + EN72_07980 [ganP] + EN72_07975 [cycB] (relation type not given).
  L-Lysine is linked to the complex of EN72_00945 [lysY] + EN72_00950 [lysX1] (relation type not given).
  L-Valine/L-Leucine/L-Isoleucine is linked to the complex of EN72_08570 [livF] + EN72_08575 [livG] + EN72_08580 [livM] + EN72_08585 [livH] + EN72_08590 [livK] (relation type not given).
  Bacitracin is linked to the complex of EN72_05460 [braD] + EN72_05465 [braE] (relation type not given).
  Melibiose/Raffinose/Isomaltotriose is linked to EN72_10100 [msmX] (relation type not given).
  Mannitol/D-Sorbitol is linked to EN72_10100 [msmX] (relation type not given).
  D-Methionine is linked to the complex of EN72_04610 [metN]/EN72_08865 [metN] + EN72_04615 [metI]/EN72_08860 [metI] + EN72_04620 [metQ]/EN72_05445 [metQ]/EN72_08875 [metQ] (relation type not given).
  Sucrose/Maltose/alpha,alpha-Trehalose is linked to EN72_10100 [msmX] (relation type not given).
  Oligopeptide is linked to the complex of EN72_01030 [oppF] + EN72_01025 [oppD] + EN72_01020 [oppC] + EN72_01015 [oppB] + EN72_01010 [oppA]/EN72_05485 [oppA] (relation type not given).
  Nickel(2+) is linked to the complex of EN72_08310 [nikE] + EN72_08315 [nikD] + EN72_08320 [nikC] + EN72_08325 [nikB] + EN72_08330 [nikA] (relation type not given).
  Cellobiose is linked to EN72_10100 [msmX] (relation type not given).
  alpha-1,5-L-Arabinobiose/alpha-1,5-L-Arabinotriose/alpha-1,5-L-Arabinotetraose is linked to EN72_10100 [msmX] (relation type not given).
  Chitobiose is linked to EN72_10100 [msmX] (relation type not given).
  D-Glucose/D-Mannose is linked to EN72_10100 [msmX] (relation type not given).
  Adenosine/Inosine/Uridine is linked to the complex of EN72_02390 [bmpA]/EN72_05360 [bmpA] + EN72_05375 [nupC] + EN72_05365 [nupA] + EN72_05370 [nupB] (relation type not given).
  Zinc cation is linked to the complex of EN72_01070 [znuC] + EN72_01075 [znuB] + EN72_03055 [znuA]/EN72_06815 [znuA]/EN72_10165 [znuA] (relation type not given).
  Fe2+/Fe3+/Copper is linked to the complex of EN72_08380 [mtsB] + EN72_08375 [mtsC] + EN72_08385 [mtsA] (relation type not given).
  AI-2/D-Ribose/D-Xylose is linked to the complex of EN72_00855 [rbsA] + rbsC + EN72_00845 [rbsB] (relation type not given).
  Biotin is linked to EN72_02355 [bioY]/EN72_02705 [bioY] (relation type not given).
  Biotin is linked to the complex of EN72_04925 [ecfT]/EN72_08830 [ecfT]/EN72_11345 [ecfT] + cbiO + EN72_02355 [bioY]/EN72_02705 [bioY] (relation type not given).

## Genes
  EN72_10205: iron ABC transporter substrate-binding protein [K02012]
  EN72_06185: spermidine/putrescine ABC transporter substrate-binding protein [K11069]
  EN72_06190: spermidine/purescine ABC transporter permease [K11070]
  EN72_06195: spermidine/putrescine ABC transporter permease [K11071]
  EN72_06200: spermidine/putrescine ABC transporter ATP-binding protein [K11072; EC 7.6.2.11]
  EN72_09730: glycine/betaine ABC transporter permease [K02001, K02002]
  EN72_09735: glycine/betaine ABC transporter ATP-binding protein [K02000; EC 7.6.2.9]
  EN72_01495: glycine/betaine ABC transporter substrate-binding protein [K05845]
  EN72_11140: glycine/betaine ABC transporter permease [K05845]
  EN72_01490: amino acid ABC transporter permease [K05846]
  EN72_01500: choline ABC transporter permease [K05846]
  EN72_01505: glycine/betaine ABC transporter ATP-binding protein [K05847; EC 7.6.2.9]
  EN72_11135: glycine/betaine ABC transporter ATP-binding protein [K05847; EC 7.6.2.9]
  EN72_10100: sugar ABC transporter ATP-binding protein [K10112; EC 7.5.2.-]
  EN72_07975: sugar ABC transporter substrate-binding protein [K15770]
  EN72_07980: sugar ABC transporter permease [K15771]
  EN72_07985: sugar ABC transporter permease [K15772]
  EN72_02390: membrane protein [K07335]
  EN72_05360: membrane protein [K07335]
  EN72_05370: branched-chain amino acid ABC transporter permease [K23535]
  EN72_05375: sugar ABC transporter permease [K23536]
  EN72_05365: heme ABC transporter ATP-binding protein [K23537]
  EN72_00845: D-ribose transporter subunit RbsB [K10439]
  rbsC (EN72_00850): ribose ABC transporter permease [K10440]
  EN72_00855: D-ribose transporter ATP-binding protein [K10441; EC 7.5.2.7]
  EN72_00860: ribose pyranase [K06726; EC 5.4.99.62]
  EN72_05550: phosphate-binding protein [K02040]
  EN72_10310: phosphate ABC transporter substrate-binding protein [K02040]
  EN72_05545: phosphate ABC transporter permease [K02037]
  EN72_10305: phosphate ABC transporter permease [K02037]
  EN72_05540: phosphate ABC transporter permease [K02038]
  EN72_10300: phosphate ABC transporter permease [K02038]
  EN72_05530: phosphate ABC transporter ATP-binding protein [K02036; EC 7.3.2.1]
  EN72_05535: phosphate ABC transporter ATP-binding protein [K02036; EC 7.3.2.1]
  pstB (EN72_10295): phosphate ABC transporter ATP-binding protein [K02036; EC 7.3.2.1]
  EN72_08095: amino acid ABC transporter permease [K10036, K10037]
  EN72_08100: peptide ABC transporter ATP-binding protein [K10038; EC 7.4.2.1]
  EN72_04330: glutamine ABC transporter substrate-binding protein [K10039]
  EN72_04320: glutamine ABC transporter permease [K10040]
  EN72_04325: glutamine ABC transporter permease [K10040]
  EN72_04335: ABC transporter [K10041; EC 7.4.2.1]
  EN72_01800: amino acid ABC transporter substrate-binding protein [K02424]
  EN72_08725: ABC transporter substrate-binding protein [K02424]
  EN72_08880: amino acid ABC transporter substrate-binding protein [K02424]
  EN72_01805: amino acid ABC transporter permease [K10009]
  EN72_08720: amino acid ABC transporter permease [K10009]
  EN72_01810: amino acid ABC transporter ATP-binding protein [K10010; EC 7.4.2.1]
  EN72_07925: amino acid ABC transporter substrate-binding protein [K23059]
  EN72_02840: glutamine ABC transporter permease [K17077]
  glnQ (EN72_02845): glutamine ABC transporter ATP-binding protein [K23060; EC 7.4.2.1]
  EN72_00950: glutamine ABC transporter substrate-binding protein [K17073]
  EN72_00945: ABC transporter [K17076]
  EN72_08590: branched-chain amino acid ABC transporter substrate-binding protein [K01999]
  EN72_08585: ABC transporter permease [K01997]
  EN72_08580: branched-chain amino acid ABC transporter permease [K01998]
  EN72_08575: branched-chain amino acid ABC transporter ATP-binding protein [K01995]
  EN72_08570: amino acid ABC transporter ATPase [K01996]
  EN72_04620: membrane protein [K02073]
  EN72_05445: O-sialoglycoprotein endopeptidase [K02073]
  EN72_08875: O-sialoglycoprotein endopeptidase [K02073]
  EN72_04615: ABC transporter permease [K02072]
  EN72_08860: methionine ABC transporter permease [K02072]
  EN72_04610: ABC transporter ATP-binding protein [K02071]
  EN72_08865: methionine ABC transporter ATP-binding protein [K02071]
  EN72_01010: ABC transporter substrate-binding protein [K15580]
  EN72_05485: ABC transporter substrate-binding protein [K15580]
  EN72_01015: peptide ABC transporter permease [K15581]
  EN72_01020: peptide ABC transporter permease [K15582]
  EN72_01025: peptide ABC transporter ATP-binding protein [K15583]
  EN72_01030: peptide ABC transporter substrate-binding protein [K10823]
  EN72_08330: nickel ABC transporter substrate-binding protein [K15584]
  EN72_08325: peptide ABC transporter permease [K15585]
  EN72_08320: peptide ABC transporter permease [K15586]
  EN72_08315: peptide ABC transporter ATP-binding protein [K15587; EC 7.2.2.11]
  EN72_08310: peptide ABC transporter ATP-binding protein [K10824; EC 7.2.2.11]
  EN72_03055: zinc-binding protein AdcA [K09815]
  EN72_06815: adhesion protein [K09815]
  EN72_10165: adhesion protein [K09815]
  EN72_01075: zinc ABC transporter permease [K09816]
  EN72_01070: zinc ABC transporter ATP-binding protein [K09817; EC 7.2.2.20]
  EN72_08385: manganese ABC transporter substrate-binding protein [K11704]
  EN72_08375: manganese ABC transporter substrate-binding protein [K11705]
  EN72_08380: manganese ABC transporter ATP-binding protein [K11706]
  EN72_02355: biotin biosynthesis protein BioY [K03523]
  EN72_02705: biotin biosynthesis protein BioY [K03523]
  EN72_04925: ABC transporter [K16785]
  EN72_08830: cobalt ABC transporter permease [K16785]
  EN72_11345: cobalt ABC transporter permease [K16785]
  cbiO (EN72_11355): cobalt transporter ATP-binding subunit [K16786; EC 7.-.-.-]
  cbiO (EN72_11350): cobalt transporter ATP-binding subunit [K16787; EC 7.-.-.-]
  EN72_04075: ABC transporter permease [K11051]
  EN72_04070: ABC transporter ATP-binding protein [K11050]
  EN72_00875: permease [K09813]
  EN72_00880: hemin ABC transporter ATP-binding protein [K09814; EC 7.6.2.-]
  EN72_05465: ABC transporter permease [K19084]
  EN72_05460: bacteriocin ABC transporter ATP-binding protein [K19083]
  EN72_02985: cell division protein FtsX [K09811]
  EN72_02980: cell division protein FtsE [K09812]
  EN72_02690: multidrug ABC transporter ATP-binding protein [K18889]
  EN72_02695: multidrug ABC transporter ATP-binding protein [K18890]
  EN72_05970: multidrug ABC transporter ATP-binding protein [K18887]
  EN72_07415: multidrug ABC transporter ATP-binding protein [K18887]
  EN72_07450: multidrug ABC transporter ATP-binding protein [K18887]
  EN72_05965: sugar ABC transporter ATP-binding protein [K18888]
  EN72_07410: ABC transporter [K18888]
  EN72_07445: multidrug ABC transporter ATPase [K18888]
  EN72_10255: hypothetical protein [K20344]
  EN72_09355: cysteine ABC transporter ATP-binding protein [K16012]
  EN72_09360: cysteine ABC transporter ATP-binding protein [K16013]
